AGORA2 Salmonella enterica subsp enterica serovar Agona str 51 E 09: Primary amine metabolism
Organism: Salmonella enterica subsp enterica serovar Agona str 51 E 09
3 reactions and 3 genes.

1. Octopamine hydro-lyase (deaminating)
   p-Hydroxyphenylethanolamine <-> (4-hydroxyphenyl)acetaldehyde + Ammonium  (cytosol)
   Genes: SA51_RS18040 or WP_001530644.1

2. NADH:trimethylamine-N-oxide oxidoreductase, irreversible
   FAD + H2O + trimethylamine -> FADH2 + H+ + Trimethylamine N-oxide  (cytosol)
   Genes: SA51_RS20125

3. NADH:trimethylamine-N-oxide oxidorductase, irreversible
   2 H+ + NADH + Trimethylamine N-oxide -> H2O + NAD+ + trimethylamine  (cytosol)
   Genes: SA51_RS20125